Cardiolipin Biosynthesis CL(i-13:0/i-14:0/18:2(9Z,11Z)/a-17:0) (SMP0057533, PW058454)

Organism: Homo sapiens
Category: Disease

Description:
Cardiolipin (CL) is an important component of the inner mitochondrial membrane where it constitutes about 20% of the total lipid composition. It is essential for the optimal function of numerous enzymes that are involved in mitochondrial energy metabolism. (Wikipedia) Cardiolipin biosynthesis occurs mainly in the mitochondria, but there also exists an alternative synthesis route for CDP-diacylglycerol that takes place in the endoplasmic reticulum. This second route may supplement this pathway. All membrane-localized enzymes are coloured dark green in the image. First, dihydroxyacetone phosphate (or glycerone phosphate) from glycolysis is used by the cytosolic enzyme glycerol-3-phosphate dehydrogenase [NAD(+)] to synthesize sn-glycerol 3-phosphate. Second, the mitochondrial outer membrane enzyme glycerol-3-phosphate acyltransferase esterifies an acyl-group to the sn-1 position of sn-glycerol 3-phosphate to form 1-acyl-sn-glycerol 3-phosphate (lysophosphatidic acid or LPA). Third, the enzyme 1-acyl-sn-glycerol-3-phosphate acyltransferase converts LPA into phosphatidic acid (PA or 1,2-diacyl-sn-glycerol 3-phosphate) by esterifying an acyl-group to the sn-2 position of the glycerol backbone. PA is then transferred to the inner mitochondrial membrane to continue cardiolipin synthesis. Fourth, magnesium-dependent phosphatidate cytidylyltransferase catalyzes the conversion of PA into CDP-diacylglycerol. Fifth, CDP-diacylglycerol--glycerol-3-phosphate 3-phosphatidyltransferase synthesizes phosphatidylglycerophosphate (PGP). Sixth, phosphatidylglycerophosphatase and protein-tyrosine phosphatase dephosphorylates PGP to form phosphatidylglycerol (PG). Last, cardiolipin synthase catalyzes the synthesis of cardiolipin by transferring a phosphatidyl group from a second CDP-diacylglycerol to PG. It requires a divalent metal cation cofactor. Newly synthesized cardiolipins undergo remodeling, a process carried out by the enzyme tafazzin. A mutated tafazzin gene disrupts this post-synthetic remodeling and causes Barth syndrome (BTHS), an X-linked human disease (PMID: 16973164). BTHS patients seem to lack acyl specificity and consequently, many potential cardiolipin species can exist (PMID: 16226238).

Reactions:
1. NADH + Dihydroxyacetone phosphate + Hydrogen Ion => NAD + Glycerol 3-phosphate; catalysed by Glycerol-3-phosphate dehydrogenase [NAD(+)], cytoplasmic (GPD1)
2. Isotridecanoyl-CoA + Glycerol 3-phosphate => Coenzyme A + LPA(i-13:0/0:0); catalysed by Glycerol-3-phosphate acyltransferase 1, mitochondrial (GPAM)
3. LPA(i-13:0/0:0) + Isotetradecanoyl-CoA => Coenzyme A + PA(i-13:0/i-14:0); catalysed by 1-acyl-sn-glycerol-3-phosphate acyltransferase epsilon (AGPAT5)
4. Cytidine triphosphate + PA(i-13:0/i-14:0) => CDP-DG(i-13:0/i-14:0) + Pyrophosphate; catalysed by Phosphatidate cytidylyltransferase 2 (CDS2); EC 2.7.7.41
5. CDP-DG(i-13:0/i-14:0) + Glycerol 3-phosphate => Cytidine monophosphate + PGP(i-13:0/i-14:0); catalysed by CDP-diacylglycerol--glycerol-3-phosphate 3-phosphatidyltransferase, mitochondrial (PGS1); EC 2.7.8.5
6. Water + PGP(i-13:0/i-14:0) => Phosphate + PG(i-13:0/i-14:0); catalysed by Phosphatidylglycerophosphatase and protein-tyrosine phosphatase 1 (PTPMT1)
7. PG(i-13:0/i-14:0) + CDP-DG(18:2(9Z,11Z)/a-17:0) => Cytidine monophosphate + CL(i-13:0/i-14:0/18:2(9Z,11Z)/a-17:0); catalysed by Cardiolipin synthase (CRLS1)

Linked pathways:
Glycolysis via Dihydroxyacetone phosphate

Proteins:
Phosphatidate cytidylyltransferase 2 (CDS2, O95674); Cardiolipin synthase (CRLS1, Q9UJA2); CDP-diacylglycerol--glycerol-3-phosphate 3-phosphatidyltransferase, mitochondrial (PGS1, Q32NB8); Glycerol-3-phosphate acyltransferase 1, mitochondrial (GPAM, Q9HCL2); Glycerol-3-phosphate dehydrogenase [NAD(+)], cytoplasmic (GPD1, P21695); Phosphatidylglycerophosphatase and protein-tyrosine phosphatase 1 (PTPMT1, Q8WUK0); 1-acyl-sn-glycerol-3-phosphate acyltransferase epsilon (AGPAT5, Q9NUQ2)

Metabolites:
CDP-DG(18:2(9Z,11Z)/a-17:0); CDP-DG(i-13:0/i-14:0); CL(i-13:0/i-14:0/18:2(9Z,11Z)/a-17:0); Coenzyme A; Cytidine monophosphate; Cytidine triphosphate; Dihydroxyacetone phosphate; Glycerol 3-phosphate; Hydrogen Ion; Isotetradecanoyl-CoA; Isotridecanoyl-CoA; LPA(i-13:0/0:0); NAD; NADH; PA(i-13:0/i-14:0); PG(i-13:0/i-14:0); PGP(i-13:0/i-14:0); Phosphate; Pyrophosphate; Water

References:
PMID 16678169, PMID 21173190, PMID 22409430, PMID 18238778, PMID 16460752, PMID 24549054, PMID 7772607, PMID 14702039, PMID 17974005